pyridoxal 5'-phosphate biosynthesis I in an organism or community that the file does not name
Subsystem of filtered-Reactions.tbl (DriesClose/Validation-PaRMMoSaHN), a genome-scale metabolic model of an organism or community that the file does not name. It holds 4 reactions and 3 genes.

reaction | equation | compartment | EC | gene rule | PMID
rxn01331_c0: D-erythrose 4-phosphate:NAD+ oxidoreductase | H2O + NAD + D-Erythrose4-phosphate <-> 2 H+ + NADH + 4-Phosphoerythronate | cytosol | 1.2.1.72 | OCPOBL_03755 | -
rxn02914_c0: 3-Phosphoserine:2-oxoglutarate aminotransferase | 2-Oxoglutarate + phosphoserine <-> L-Glutamate + 3-Phosphonooxypyruvate | cytosol | 2.6.1.52 | OCPOBL_04000 | -
rxn03445_c0: O-Phospho-4-hydroxy-L-threonine:2-oxoglutarate aminotransferase | 2-Oxoglutarate + 4-(Phosphonooxy)-threonine <-> L-Glutamate + 2-Oxo-3-hydroxy-4-phosphobutanoate | cytosol | 2.6.1.52 | OCPOBL_04000 | -
rxn03909_c0: 1-Deoxy-D-xylulose-5-phosphate pyruvate-lyase (carboxylating) | Pyruvate + H+ + Glyceraldehyde3-phosphate -> CO2 + 1-deoxy-D-xylulose5-phosphate | cytosol | 2.2.1.7, 4.1.3.37 | OCPOBL_03605 | -

Genes: OCPOBL_03755, OCPOBL_04000, OCPOBL_03605